# Glycerolipid metabolism - Labrenzia sp. CP4
KEGG pathway lap00561
Organism: Labrenzia sp. CP4 (Prokaryotes > Bacteria > Alphaproteobacteria > Labrenzia)
Genes are placed on KEGG's reference pathway by orthology. The organism may not use every step.
Only part of this genome's gene assignments is listed here.
Class: Metabolism > Lipid metabolism

Reactions
  1-Acyl-sn-glycerol 3-phosphate => Phosphatidate. Phosphatidate + CoA <=> 1-Acyl-sn-glycerol 3-phosphate + Acyl-CoA (R02241, EC 2.3.1.51). Catalysed by 1-acyl-sn-glycerol-3-phosphate acyltransferase: ACP90_01210.
  UDP-glucose => UDP-6-sulfoquinovose. UDP-glucose + Sulfite <=> UDP-6-sulfoquinovose + H2O (R05775, EC 3.13.1.1). Catalysed by UDP-sulfoquinovose synthase: ACP90_12945.
  Glycerol => sn-Glycerol 3-phosphate. ATP + Glycerol <=> ADP + sn-Glycerol 3-phosphate (R00847, EC 2.7.1.30). Catalysed by glycerol kinase: ACP90_05070.
  Acyl phosphate + sn-Glycerol 3-phosphate => 1-Acyl-sn-glycerol 3-phosphate. Acyl phosphate + sn-Glycerol 3-phosphate <=> 1-Acyl-sn-glycerol 3-phosphate + Orthophosphate (R12241, EC 2.3.1.275). Catalysed by acyl phosphate:glycerol-3-phosphate acyltransferase: ACP90_16800.
  1,2-Diacyl-sn-glycerol => Phosphatidate. ATP + 1,2-Diacyl-sn-glycerol <=> ADP + Phosphatidate (R02240, EC 2.7.1.107). Catalysed by diacylglycerol kinase (ATP): ACP90_02200, ACP90_22910.
  Digalactosyl-diacylglycerol => 1,2-Diacyl-3-beta-D-galactosyl-sn-glycerol. Digalactosyl-diacylglycerol + H2O <=> 1,2-Diacyl-3-beta-D-galactosyl-sn-glycerol + D-Galactose (R04470, EC 3.2.1.22). Catalysed by alpha-galactosidase: ACP90_05480.
  1,2-Diacyl-sn-glycerol => 1,2-Diacyl-3-alpha-D-glucosyl-sn-glycerol. UDP-glucose + 1,2-Diacyl-sn-glycerol <=> UDP + 1,2-Diacyl-3-alpha-D-glucosyl-sn-glycerol (R10850, EC 2.4.1.337). Catalysed by 1,2-diacylglycerol 3-alpha-glucosyltransferase/glucuronosyltransferase: ACP90_10060.
  D-Glyceraldehyde <=> D-Glycerate. D-Glyceraldehyde + NAD+ + H2O <=> D-Glycerate + NADH + H+ (R01752, EC 1.2.1.3). Catalysed by aldehyde dehydrogenase (NAD+): ACP90_03620, ACP90_11100, ACP90_18640, ACP90_22070.
  D-Glycerate => 2-Phospho-D-glycerate. D-Glycerate + ATP <=> 2-Phospho-D-glycerate + ADP (R08572, EC 2.7.1.165). Catalysed by glycerate 2-kinase: ACP90_03265, ACP90_05615, ACP90_08310.
  Acyl-[acyl-carrier protein] => Acyl phosphate. Acyl-[acyl-carrier protein] + Orthophosphate <=> Acyl phosphate + Acyl-carrier protein (R12240, EC 2.3.1.274). Catalysed by phosphate acyltransferase: ACP90_17960.
